Selenocompound metabolism in Streptococcus oralis ATCC 35037
Subsystem of 655813.19 (emmamglass/ProbioticsAndWomensHealth), a genome-scale metabolic model of Streptococcus oralis ATCC 35037. It holds 6 reactions and 15 genes.
The model file names no subsystems; reactions are grouped by the subsystem or pathway that their identifiers have in BiGG, VMH, KEGG or MetaCyc, so a group may be only a fragment of its pathway.
Identifiers like cfm:BJL90_12025 are KEGG genes, often of other species, which seem to stand in for this genome's matching genes.

1. ATP:selenate adenylyltransferase (rxn23129_c), EC 2.7.7.4
   Selenate + ATP ⇌ PPi + Adenylylselenate  (cytosol)
   Genes: cfm:BJL90_12025 or rpe:RPE_1761 or bob:GN304_01215 or gur:Gura_3828 or bvl:BF3285c1_0489 or fer:FNB15_04195

2. Hydrogen selenide:NADP+ oxidoreductase (rxn32752_c), EC 1.8.1.-, 1.8.1.9
   Selenite + 3 NADPH + 4 H+ ⇌ Selenide + 3 H2O + 3 NADP  (cytosol)
   Genes: msal:DSM43276_02439 or ran:Riean_0106 or cln:UPTC3659_1133 or bprc:D521_1445 or sor:SOR_1321

3. methaneselenol:NADP+ oxidoreductase (rxn16213_c), EC 1.8.1.9
   Methylselenic acid + 2 NADPH + 3 H+ ⇌ Methaneselenol + 2 H2O + 2 NADP  (cytosol)
   Genes: msal:DSM43276_02439 or ran:Riean_0106 or cln:UPTC3659_1133 or bprc:D521_1445 or sor:SOR_1321

4. O-phosphorylhomoserine phosphate-lyase (adding selenocysteine) (rxn31264_c), EC 2.5.1.48
   Selenocysteine + O-Phosphorylhomoserine ⇌ Selenocystathionine + Phosphate  (cytosol)
   Genes: stv:V470_03010

5. Selenocystathionine L-homocysteine-lyase (deaminating) (rxn03379_c), EC 4.4.1.8
   H2O + Selenocystathionine ⇌ NH3 + Pyruvate + Selenohomocysteine  (cytosol)
   Genes: stv:V470_03015

6. 5-methyltetrahydropteroyltri-L-glutamate:L-selenohomocysteine Se-methyltransferase (rxn16206_c), EC 2.1.1.13, 2.1.1.14
   Selenohomocysteine + 5-Methyltetrahydropteroyltri-L-glutamate ⇌ Selenomethionine + Tetrahydropteroyltri-L-glutamate  (cytosol)
   Genes: stv:V470_07415 or daa:AKL17_2636

Genes: stv:V470_07415, daa:AKL17_2636, cfm:BJL90_12025, rpe:RPE_1761, bob:GN304_01215, gur:Gura_3828, bvl:BF3285c1_0489, fer:FNB15_04195, msal:DSM43276_02439, ran:Riean_0106, cln:UPTC3659_1133, bprc:D521_1445, sor:SOR_1321, stv:V470_03010, stv:V470_03015